One subsystem of phaeogem Phytophthora infestans, a genome-scale metabolic model of Phytophthora infestans: 4 reactions and 10 genes.

1. UTP:N-acetyl-alpha-D-glucosamine-1-phosphate uridylyltransferase
   UTP + N-acetyl-α-D-glucosamine 1-phosphate + H+ → UDP-N-acetyl-α-D-glucosamine + diphosphate  (cytosol)
   Genes: (PITG_10315T0) or (PITG_03027T0 and PITG_21425T0)

2. beta-D-Glucose 6-phosphate ketol-isomerase
   α-D-glucose 6-phosphate ⇌ β-D-fructofuranose 6-phosphate  (cytosol)
   Genes: (PITG_16459T0) or (PITG_01862T0)

3. D-fructose-6-phosphate amidotransferase
   β-D-fructofuranose 6-phosphate + L-glutamine ⇌ D-glucosamine 6-phosphate + L-glutamate  (cytosol)
   Genes: (PITG_02122T0) or (PITG_15629T0 and PITG_17133T0) or (PITG_04665T0)

4. D-Glucosamine 1-phosphate 1,6-phosphomutase
   D-glucosamine 6-phosphate ⇌ α-D-glucosamine 1-phosphate  (cytosol)
   Genes: PITG_11097T0

Subsystem: UDP-N-acetyl-D-glucosamine biosynthesis I